pyruvate fermentation to ethanol I in an organism or community that the file does not name
Subsystem of bin_169 (David-Lee86/min-com-choc), a genome-scale metabolic model of an organism or community that the file does not name. It holds 3 reactions and 7 genes.

1. alcohol dehydrogenase (NAD+) (ALCOHOL-DEHYDROG-RXN)
   ethanol + NAD+ <-> acetaldehyde + NADH + H+  (cytosol)
   Genes: (bin_169_contig76_5808_6932_-) or (bin_169_contig33_22323_23468_-) or (bin_169_contig23_8763_9803_-) or (bin_169_contig48_146723_147442_-) or (bin_169_contig70_28158_30836_-)

2. acetaldehyde:NAD+ oxidoreductase (CoA-acetylating) (ACETALD-DEHYDROG-RXN)
   acetaldehyde + CoA + NAD+ <-> acetyl-CoA + NADH + H+  (cytosol)
   Genes: bin_169_contig70_28158_30836_-

3. formate C-acetyltransferase (PYRUVFORMLY-RXN)
   pyruvate + CoA -> formate + acetyl-CoA  (cytosol)
   Genes: (bin_169_contig72_17138_19420_-) or (bin_169_contig57_79792_80175_+)

Genes: bin_169_contig76_5808_6932_-, bin_169_contig33_22323_23468_-, bin_169_contig23_8763_9803_-, bin_169_contig48_146723_147442_-, bin_169_contig70_28158_30836_-, bin_169_contig72_17138_19420_-, bin_169_contig57_79792_80175_+